Cardiolipin Biosynthesis CL(i-14:0/a-13:0/i-13:0/a-13:0) (SMP0060957, PW061907)

Organism: Homo sapiens
Category: Disease

Summary:
Cardiolipin (CL) is an important component of the inner mitochondrial membrane where it constitutes about 20% of the total lipid composition. It is essential for the optimal function of numerous enzymes that are involved in mitochondrial energy metabolism. (Wikipedia) Cardiolipin biosynthesis occurs mainly in the mitochondria, but there also exists an alternative synthesis route for CDP-diacylglycerol that takes place in the endoplasmic reticulum. This second route may supplement this pathway. All membrane-localized enzymes are coloured dark green in the image. First, dihydroxyacetone phosphate (or glycerone phosphate) from glycolysis is used by the cytosolic enzyme glycerol-3-phosphate dehydrogenase [NAD(+)] to synthesize sn-glycerol 3-phosphate. Second, the mitochondrial outer membrane enzyme glycerol-3-phosphate acyltransferase esterifies an acyl-group to the sn-1 position of sn-glycerol 3-phosphate to form 1-acyl-sn-glycerol 3-phosphate (lysophosphatidic acid or LPA). Third, the enzyme 1-acyl-sn-glycerol-3-phosphate acyltransferase converts LPA into phosphatidic acid (PA or 1,2-diacyl-sn-glycerol 3-phosphate) by esterifying an acyl-group to the sn-2 position of the glycerol backbone. PA is then transferred to the inner mitochondrial membrane to continue cardiolipin synthesis. Fourth, magnesium-dependent phosphatidate cytidylyltransferase catalyzes the conversion of PA into CDP-diacylglycerol. Fifth, CDP-diacylglycerol--glycerol-3-phosphate 3-phosphatidyltransferase synthesizes phosphatidylglycerophosphate (PGP). Sixth, phosphatidylglycerophosphatase and protein-tyrosine phosphatase dephosphorylates PGP to form phosphatidylglycerol (PG). Last, cardiolipin synthase catalyzes the synthesis of cardiolipin by transferring a phosphatidyl group from a second CDP-diacylglycerol to PG. It requires a divalent metal cation cofactor. Newly synthesized cardiolipins undergo remodeling, a process carried out by the enzyme tafazzin. A mutated tafazzin gene disrupts this post-synthetic remodeling and causes Barth syndrome (BTHS), an X-linked human disease (PMID: 16973164). BTHS patients seem to lack acyl specificity and consequently, many potential cardiolipin species can exist (PMID: 16226238).

Steps:
1. NADH + Dihydroxyacetone phosphate + Hydrogen Ion => NAD + Glycerol 3-phosphate; catalysed by Glycerol-3-phosphate dehydrogenase [NAD(+)], cytoplasmic (GPD1)
2. Isotetradecanoyl-CoA + Glycerol 3-phosphate => Coenzyme A + LPA(i-14:0/0:0); catalysed by Glycerol-3-phosphate acyltransferase 1, mitochondrial (GPAM)
3. LPA(i-14:0/0:0) + Anteisotridecanoyl-CoA => Coenzyme A + PA(i-14:0/a-13:0); catalysed by 1-acyl-sn-glycerol-3-phosphate acyltransferase epsilon (AGPAT5)
4. Cytidine triphosphate + PA(i-14:0/a-13:0) => CDP-DG(i-14:0/a-13:0) + Pyrophosphate; catalysed by Phosphatidate cytidylyltransferase 2 (CDS2); EC 2.7.7.41
5. CDP-DG(i-14:0/a-13:0) + Glycerol 3-phosphate => Cytidine monophosphate + PGP(i-14:0/a-13:0); catalysed by CDP-diacylglycerol--glycerol-3-phosphate 3-phosphatidyltransferase, mitochondrial (PGS1); EC 2.7.8.5
6. Water + PGP(i-14:0/a-13:0) => PG(i-14:0/a-13:0) + Phosphate; catalysed by Phosphatidylglycerophosphatase and protein-tyrosine phosphatase 1 (PTPMT1)
7. PG(i-14:0/a-13:0) + CDP-DG(i-13:0/a-13:0) => Cytidine monophosphate + CL(i-14:0/a-13:0/i-13:0/a-13:0); catalysed by Cardiolipin synthase (CRLS1)

Linked pathways:
Glycolysis via Dihydroxyacetone phosphate

Proteins:
Phosphatidate cytidylyltransferase 2 (CDS2, O95674); Cardiolipin synthase (CRLS1, Q9UJA2); CDP-diacylglycerol--glycerol-3-phosphate 3-phosphatidyltransferase, mitochondrial (PGS1, Q32NB8); Glycerol-3-phosphate acyltransferase 1, mitochondrial (GPAM, Q9HCL2); Glycerol-3-phosphate dehydrogenase [NAD(+)], cytoplasmic (GPD1, P21695); Phosphatidylglycerophosphatase and protein-tyrosine phosphatase 1 (PTPMT1, Q8WUK0); 1-acyl-sn-glycerol-3-phosphate acyltransferase epsilon (AGPAT5, Q9NUQ2)

Metabolites:
Anteisotridecanoyl-CoA; CDP-DG(i-13:0/a-13:0); CDP-DG(i-14:0/a-13:0); CL(i-14:0/a-13:0/i-13:0/a-13:0); Coenzyme A; Cytidine monophosphate; Cytidine triphosphate; Dihydroxyacetone phosphate; Glycerol 3-phosphate; Hydrogen Ion; Isotetradecanoyl-CoA; LPA(i-14:0/0:0); NAD; NADH; PA(i-14:0/a-13:0); PG(i-14:0/a-13:0); PGP(i-14:0/a-13:0); Phosphate; Pyrophosphate; Water

References:
PMID 16678169, PMID 21173190, PMID 22409430, PMID 18238778, PMID 16460752, PMID 24549054, PMID 7772607, PMID 14702039, PMID 17974005